Model Exported from COBRA Toolbox (HaijiaoShi/BIM): Terpenoid backbone biosynthesis
Organism: an organism or community that the file does not name
4 reactions and 3 genes.
The model file names no subsystems; reactions are grouped by the subsystem or pathway that their identifiers have in BiGG, VMH, KEGG or MetaCyc, so a group may be only a fragment of its pathway.

1. geranylgeranyl-diphosphate:isopentenyl-diphosphate transtransferase (GGTT), EC 2.5.1.81
   Geranylgeranyl + Isopentenyl → H+ + all-trans-Pentaprenyl + Pyrophosphate  (cytosol)
   Genes: RTMO00417 or RTMO00808

2. (S)-3-hydroxy-3-methylglutaryl-CoA acetoacetate-lyase (acetyl-CoA-forming) (No1) (HMGL_No1), EC 4.1.3.4
   (S)-3-Hydroxy-3-methylglutaryl-CoA + 0.82095 prot_AOT13_RS13890 → Acetoacetate + Acetyl-CoA + H+  (cytosol)
   Genes: RTMO03337

3. 1-Deoxy-D-xylulose-5-phosphate isomeroreductase (R05688)
   2-C-Methyl-D-erythritol + NADP+ → 1-Deoxy-D-xylulose + H+ + NADPH  (cytosol)

4. 1-Deoxy-D-xylulose-5-phosphate isomeroreductase (reversible) (R05688_REV)
   1-Deoxy-D-xylulose + H+ + NADPH → 2-C-Methyl-D-erythritol + NADP+  (cytosol)

Genes: RTMO00417, RTMO00808, RTMO03337